Pathway: Metabolic pathways - Cetobacterium somerae (part 1 of 5)
KEGG pathway csom01100
Organism: Cetobacterium somerae (Prokaryotes > Bacteria > Fusobacteriota > Cetobacterium)
Derived from the reference map by orthology, which does not show that the pathway is active here.
Class: Pathway map

[Fatty acid biosynthesis, elongation (module M00083, complete in this genome)]
1) Acetyl-[acyl-carrier protein] + Malonyl-[acyl-carrier protein] <=> Acetoacetyl-[acp]. Acetyl-[acyl-carrier protein] + Malonyl-[acyl-carrier protein] <=> Acetoacetyl-[acp] + CO2 + Acyl-carrier protein (R04355, EC 2.3.1.179). Catalysed by 3-oxoacyl-[acyl-carrier-protein] synthase II: fabF (MKD34_01910).
2) Acetoacetyl-[acp] <=> (3R)-3-Hydroxybutanoyl-[acyl-carrier protein]. (3R)-3-Hydroxybutanoyl-[acyl-carrier protein] + NADP+ <=> Acetoacetyl-[acp] + NADPH + H+ (R04533, EC 1.1.1.100). Catalysed by 3-oxoacyl-[acyl-carrier protein] reductase: fabG (MKD34_02905), MKD34_13640.
3) (3R)-3-Hydroxybutanoyl-[acyl-carrier protein] <=> But-2-enoyl-[acyl-carrier protein]. (3R)-3-Hydroxybutanoyl-[acyl-carrier protein] <=> But-2-enoyl-[acyl-carrier protein] + H2O (R04428, EC 4.2.1.59). Catalysed by 3-hydroxyacyl-[acyl-carrier-protein] dehydratase: fabZ (MKD34_05400).
4) But-2-enoyl-[acyl-carrier protein] <=> Butyryl-[acp]. Butyryl-[acp] + NAD+ <=> But-2-enoyl-[acyl-carrier protein] + NADH + H+ (R04429, EC 1.3.1.9). Catalysed by enoyl-[acyl-carrier protein] reductase II: MKD34_10720.
5) Butyryl-[acp] + Malonyl-[acyl-carrier protein] <=> 3-Oxohexanoyl-[acp]. Butyryl-[acp] + Malonyl-[acyl-carrier protein] <=> 3-Oxohexanoyl-[acp] + CO2 + Acyl-carrier protein (R04952, EC 2.3.1.179). Catalysed by 3-oxoacyl-[acyl-carrier-protein] synthase II: fabF.
6) 3-Oxohexanoyl-[acp] <=> (3R)-3-Hydroxyhexanoyl-[acyl-carrier protein]. (3R)-3-Hydroxyhexanoyl-[acyl-carrier protein] + NADP+ <=> 3-Oxohexanoyl-[acp] + NADPH + H+ (R04953, EC 1.1.1.100). Catalysed by 3-oxoacyl-[acyl-carrier protein] reductase: fabG, MKD34_13640.
7) (3R)-3-Hydroxyhexanoyl-[acyl-carrier protein] <=> trans-Hex-2-enoyl-[acp]. (3R)-3-Hydroxyhexanoyl-[acyl-carrier protein] <=> trans-Hex-2-enoyl-[acp] + H2O (R04954, EC 4.2.1.59). Catalysed by 3-hydroxyacyl-[acyl-carrier-protein] dehydratase: fabZ.
8) trans-Hex-2-enoyl-[acp] <=> Hexanoyl-[acp]. Hexanoyl-[acp] + NAD+ <=> trans-Hex-2-enoyl-[acp] + NADH + H+ (R04955, EC 1.3.1.9). Catalysed by enoyl-[acyl-carrier protein] reductase II: MKD34_10720.
9) Hexanoyl-[acp] + Malonyl-[acyl-carrier protein] <=> 3-Oxooctanoyl-[acp]. Hexanoyl-[acp] + Malonyl-[acyl-carrier protein] <=> 3-Oxooctanoyl-[acp] + CO2 + Acyl-carrier protein (R04957, EC 2.3.1.179). Catalysed by 3-oxoacyl-[acyl-carrier-protein] synthase II: fabF.
10) 3-Oxooctanoyl-[acp] <=> (3R)-3-Hydroxyoctanoyl-[acyl-carrier protein]. (3R)-3-Hydroxyoctanoyl-[acyl-carrier protein] + NADP+ <=> 3-Oxooctanoyl-[acp] + NADPH + H+ (R04536, EC 1.1.1.100). Catalysed by 3-oxoacyl-[acyl-carrier protein] reductase: fabG, MKD34_13640.
11) (3R)-3-Hydroxyoctanoyl-[acyl-carrier protein] <=> trans-Oct-2-enoyl-[acp]. (3R)-3-Hydroxyoctanoyl-[acyl-carrier protein] <=> trans-Oct-2-enoyl-[acp] + H2O (R04537, EC 4.2.1.59). Catalysed by 3-hydroxyacyl-[acyl-carrier-protein] dehydratase: fabZ.
12) trans-Oct-2-enoyl-[acp] <=> Octanoyl-[acp]. Octanoyl-[acp] + NAD+ <=> trans-Oct-2-enoyl-[acp] + NADH + H+ (R04958, EC 1.3.1.9). Catalysed by enoyl-[acyl-carrier protein] reductase II: MKD34_10720.
13) Octanoyl-[acp] + Malonyl-[acyl-carrier protein] <=> 3-Oxodecanoyl-[acp]. Octanoyl-[acp] + Malonyl-[acyl-carrier protein] <=> 3-Oxodecanoyl-[acp] + CO2 + Acyl-carrier protein (R04960, EC 2.3.1.179). Catalysed by 3-oxoacyl-[acyl-carrier-protein] synthase II: fabF.
14) 3-Oxodecanoyl-[acp] <=> (3R)-3-Hydroxydecanoyl-[acyl-carrier protein]. (3R)-3-Hydroxydecanoyl-[acyl-carrier protein] + NADP+ <=> 3-Oxodecanoyl-[acp] + NADPH (R04534, EC 1.1.1.100). Catalysed by 3-oxoacyl-[acyl-carrier protein] reductase: fabG, MKD34_13640.
15) (3R)-3-Hydroxydecanoyl-[acyl-carrier protein] <=> trans-Dec-2-enoyl-[acp]. (3R)-3-Hydroxydecanoyl-[acyl-carrier protein] <=> trans-Dec-2-enoyl-[acp] + H2O (R04535, EC 4.2.1.59). Catalysed by 3-hydroxyacyl-[acyl-carrier-protein] dehydratase: fabZ.
16) trans-Dec-2-enoyl-[acp] <=> Decanoyl-[acp]. Decanoyl-[acp] + NAD+ <=> trans-Dec-2-enoyl-[acp] + NADH + H+ (R04961, EC 1.3.1.9). Catalysed by enoyl-[acyl-carrier protein] reductase II: MKD34_10720.
17) Decanoyl-[acp] + Malonyl-[acyl-carrier protein] <=> 3-Oxododecanoyl-[acp]. Decanoyl-[acp] + Malonyl-[acyl-carrier protein] <=> 3-Oxododecanoyl-[acp] + CO2 + Acyl-carrier protein (R04963, EC 2.3.1.179). Catalysed by 3-oxoacyl-[acyl-carrier-protein] synthase II: fabF.
18) 3-Oxododecanoyl-[acp] <=> (3R)-3-Hydroxydodecanoyl-[acyl-carrier protein]. (3R)-3-Hydroxydodecanoyl-[acyl-carrier protein] + NADP+ <=> 3-Oxododecanoyl-[acp] + NADPH + H+ (R04964, EC 1.1.1.100). Catalysed by 3-oxoacyl-[acyl-carrier protein] reductase: fabG, MKD34_13640.
19) (3R)-3-Hydroxydodecanoyl-[acyl-carrier protein] <=> trans-Dodec-2-enoyl-[acp]. (3R)-3-Hydroxydodecanoyl-[acyl-carrier protein] <=> trans-Dodec-2-enoyl-[acp] + H2O (R04965, EC 4.2.1.59). Catalysed by 3-hydroxyacyl-[acyl-carrier-protein] dehydratase: fabZ.
20) trans-Dodec-2-enoyl-[acp] <=> Dodecanoyl-[acyl-carrier protein]. Dodecanoyl-[acyl-carrier protein] + NAD+ <=> trans-Dodec-2-enoyl-[acp] + NADH + H+ (R04724, EC 1.3.1.9). Catalysed by enoyl-[acyl-carrier protein] reductase II: MKD34_10720.
21) Dodecanoyl-[acyl-carrier protein] + Malonyl-[acyl-carrier protein] <=> 3-Oxotetradecanoyl-[acp]. Dodecanoyl-[acyl-carrier protein] + Malonyl-[acyl-carrier protein] <=> 3-Oxotetradecanoyl-[acp] + CO2 + Acyl-carrier protein (R04726, EC 2.3.1.179). Catalysed by 3-oxoacyl-[acyl-carrier-protein] synthase II: fabF.
22) 3-Oxotetradecanoyl-[acp] <=> (3R)-3-Hydroxytetradecanoyl-[acyl-carrier protein]. (3R)-3-Hydroxytetradecanoyl-[acyl-carrier protein] + NADP+ <=> 3-Oxotetradecanoyl-[acp] + NADPH + H+ (R04566, EC 1.1.1.100). Catalysed by 3-oxoacyl-[acyl-carrier protein] reductase: fabG, MKD34_13640.
23) (3R)-3-Hydroxytetradecanoyl-[acyl-carrier protein] <=> trans-Tetradec-2-enoyl-[acp]. (3R)-3-Hydroxytetradecanoyl-[acyl-carrier protein] <=> trans-Tetradec-2-enoyl-[acp] + H2O (R04568, EC 4.2.1.59). Catalysed by 3-hydroxyacyl-[acyl-carrier-protein] dehydratase: fabZ.
24) trans-Tetradec-2-enoyl-[acp] <=> Tetradecanoyl-[acp]. Tetradecanoyl-[acp] + NAD+ <=> trans-Tetradec-2-enoyl-[acp] + NADH + H+ (R04966, EC 1.3.1.9). Catalysed by enoyl-[acyl-carrier protein] reductase II: MKD34_10720.
25) Tetradecanoyl-[acp] + Malonyl-[acyl-carrier protein] <=> 3-Oxohexadecanoyl-[acp]. Tetradecanoyl-[acp] + Malonyl-[acyl-carrier protein] <=> 3-Oxohexadecanoyl-[acp] + CO2 + Acyl-carrier protein (R04968, EC 2.3.1.179). Catalysed by 3-oxoacyl-[acyl-carrier-protein] synthase II: fabF.
26) 3-Oxohexadecanoyl-[acp] <=> (3R)-3-Hydroxypalmitoyl-[acyl-carrier protein]. (3R)-3-Hydroxypalmitoyl-[acyl-carrier protein] + NADP+ <=> 3-Oxohexadecanoyl-[acp] + NADPH + H+ (R04543, EC 1.1.1.100). Catalysed by 3-oxoacyl-[acyl-carrier protein] reductase: fabG, MKD34_13640.
27) (3R)-3-Hydroxypalmitoyl-[acyl-carrier protein] <=> trans-Hexadec-2-enoyl-[acp]. (3R)-3-Hydroxypalmitoyl-[acyl-carrier protein] <=> trans-Hexadec-2-enoyl-[acp] + H2O (R04544, EC 4.2.1.59). Catalysed by 3-hydroxyacyl-[acyl-carrier-protein] dehydratase: fabZ.
28) trans-Hexadec-2-enoyl-[acp] <=> Hexadecanoyl-[acp]. Hexadecanoyl-[acp] + NAD+ <=> trans-Hexadec-2-enoyl-[acp] + NADH + H+ (R04969, EC 1.3.1.9). Catalysed by enoyl-[acyl-carrier protein] reductase II: MKD34_10720.

[Cobalamin biosynthesis, anaerobic, uroporphyrinogen III => sirohydrochlorin => cobyrinate a,c-diamide (module M00924, complete in this genome)]
1) Uroporphyrinogen III <=> Precorrin 2. 2 S-Adenosyl-L-methionine + Uroporphyrinogen III <=> 2 S-Adenosyl-L-homocysteine + Precorrin 2 (R03194, EC 2.1.1.107). Catalysed by uroporphyrinogen III methyltransferase / synthase: cobA (MKD34_02145).
2) Precorrin 2 <=> Sirohydrochlorin. Precorrin 2 + NAD+ <=> Sirohydrochlorin + NADH + H+ (R03947, EC 1.3.1.76). Catalysed by precorrin-2 dehydrogenase: MKD34_02160.
3) Sirohydrochlorin <=> Cobalt-sirohydrochlorin. Sirohydrochlorin + Cobalt ion <=> Cobalt-sirohydrochlorin + 2 H+ (R05807, EC 4.99.1.3). Catalysed by sirohydrochlorin cobaltochelatase: MKD34_00075, MKD34_13800.
4) Cobalt-sirohydrochlorin <=> Cobalt-factor III. Cobalt-sirohydrochlorin + S-Adenosyl-L-methionine <=> Cobalt-factor III + S-Adenosyl-L-homocysteine (R05808, EC 2.1.1.151). Catalysed by precorrin-2/cobalt-factor-2 C20-methyltransferase: cobI (MKD34_11320).
5) Cobalt-factor III <=> Cobalt-precorrin 4. S-Adenosyl-L-methionine + Cobalt-factor III + Reduced acceptor <=> S-Adenosyl-L-homocysteine + Cobalt-precorrin 4 + Acceptor (R11580, EC 2.1.1.272). Catalysed by precorrin-3B C17-methyltransferase / cobalt-factor III methyltransferase: cobJ (MKD34_11305).
6) Cobalt-precorrin 4 <=> Cobalt-precorrin 5A. Cobalt-precorrin 4 + S-Adenosyl-L-methionine <=> Cobalt-precorrin 5A + S-Adenosyl-L-homocysteine (R05810, EC 2.1.1.271). Catalysed by precorrin-4/cobalt-precorrin-4 C11-methyltransferase: cobM (MKD34_11315).
7) Cobalt-precorrin 5A <=> Cobalt-precorrin 5B. Cobalt-precorrin 5A + H2O <=> Cobalt-precorrin 5B + Acetaldehyde (R07772, EC 3.7.1.12). Catalysed by cobalt-precorrin 5A hydrolase: cbiG (MKD34_11310).
8) Cobalt-precorrin 5B <=> Cobalt-precorrin 6. Cobalt-precorrin 5B + S-Adenosyl-L-methionine <=> Cobalt-precorrin 6 + S-Adenosyl-L-homocysteine (R07773, EC 2.1.1.195). Catalysed by cobalt-precorrin-5B (C1)-methyltransferase: cbiD (MKD34_11335).
9) Cobalt-precorrin 6 <=> Cobalt-dihydro-precorrin 6. Cobalt-precorrin 6 + NADH + H+ <=> Cobalt-dihydro-precorrin 6 + NAD+ (R05812, EC 1.3.1.106). Catalysed by precorrin-6A/cobalt-precorrin-6A reductase: cobK (MKD34_11300).
10) Cobalt-dihydro-precorrin 6 <=> Cobalt-precorrin 7. Cobalt-dihydro-precorrin 6 + S-Adenosyl-L-methionine <=> Cobalt-precorrin 7 + S-Adenosyl-L-homocysteine + CO2 (R07774, EC 2.1.1.196). Catalysed by cobalt-precorrin-6B (C15)-methyltransferase: cbiT (MKD34_11325).
11) Cobalt-precorrin 7 <=> Cobalt-precorrin 8. Cobalt-precorrin 7 + S-Adenosyl-L-methionine <=> Cobalt-precorrin 8 + S-Adenosyl-L-homocysteine (R07775, EC 2.1.1.289). Catalysed by cobalt-precorrin-7 (C5)-methyltransferase: cbiE (MKD34_11330).
12) Cobalt-precorrin 8 <=> Cobyrinate (R05814, EC 5.4.99.60). Catalysed by precorrin-8X/cobalt-precorrin-8 methylmutase: MKD34_11340.
13) Cobyrinate <=> Cob(II)yrinate a,c diamide. Cobyrinate + 2 L-Glutamine + 2 ATP + 2 H2O <=> Cob(II)yrinate a,c diamide + 2 L-Glutamate + 2 ADP + 2 Orthophosphate (R05815, EC 6.3.5.11). Catalysed by cobyrinic acid a,c-diamide synthase: MKD34_11345.

[Valine/isoleucine biosynthesis, pyruvate => valine / 2-oxobutanoate => isoleucine (module M00019, complete in this genome)]
1) Pyruvate <=> (S)-2-Acetolactate. (S)-2-Acetolactate + CO2 <=> 2 Pyruvate (R00226, EC 2.2.1.6). Catalysed by acetolactate synthase I/II/III large subunit: ilvB (MKD34_04160); acetolactate synthase I/III small subunit: ilvN (MKD34_04165).
2) (S)-2-Acetolactate <=> 3-Hydroxy-3-methyl-2-oxobutanoic acid (R05071, EC 1.1.1.86). Catalysed by ketol-acid reductoisomerase: ilvC (MKD34_04170).
3) 3-Hydroxy-3-methyl-2-oxobutanoic acid => (R)-2,3-Dihydroxy-3-methylbutanoate. (R)-2,3-Dihydroxy-3-methylbutanoate + NADP+ <=> 3-Hydroxy-3-methyl-2-oxobutanoic acid + NADPH + H+ (R04440, EC 1.1.1.86). Catalysed by ketol-acid reductoisomerase: ilvC.
- Alternative to steps 2-3: (S)-2-Acetolactate => (R)-2,3-Dihydroxy-3-methylbutanoate. (R)-2,3-Dihydroxy-3-methylbutanoate + NADP+ <=> (S)-2-Acetolactate + NADPH + H+ (R04439, EC 1.1.1.86). Catalysed by ketol-acid reductoisomerase: ilvC.
4) (R)-2,3-Dihydroxy-3-methylbutanoate <=> 3-Methyl-2-oxobutanoic acid. (R)-2,3-Dihydroxy-3-methylbutanoate <=> 3-Methyl-2-oxobutanoic acid + H2O (R04441, EC 4.2.1.9). Catalysed by dihydroxy-acid dehydratase: ilvD (MKD34_04155).
5) 3-Methyl-2-oxobutanoic acid <=> L-Valine. L-Valine + 2-Oxoglutarate <=> 3-Methyl-2-oxobutanoic acid + L-Glutamate (R01214, EC 2.6.1.42). Catalysed by branched-chain amino acid aminotransferase: MKD34_05715.
6) New starting compound: 2-Oxobutanoate <=> (S)-2-Aceto-2-hydroxybutanoate. Pyruvate + 2-Oxobutanoate <=> (S)-2-Aceto-2-hydroxybutanoate + CO2 (R08648, EC 2.2.1.6). Catalysed by acetolactate synthase I/II/III large subunit: ilvB; acetolactate synthase I/III small subunit: ilvN.
7) (S)-2-Aceto-2-hydroxybutanoate <=> (R)-3-Hydroxy-3-methyl-2-oxopentanoate (R05069, EC 1.1.1.86). Catalysed by ketol-acid reductoisomerase: ilvC.
8) (R)-3-Hydroxy-3-methyl-2-oxopentanoate => (R)-2,3-Dihydroxy-3-methylpentanoate. (R)-2,3-Dihydroxy-3-methylpentanoate + NADP+ <=> (R)-3-Hydroxy-3-methyl-2-oxopentanoate + NADPH + H+ (R05068, EC 1.1.1.86). Catalysed by ketol-acid reductoisomerase: ilvC.
9) (R)-2,3-Dihydroxy-3-methylpentanoate <=> (S)-3-Methyl-2-oxopentanoic acid. (R)-2,3-Dihydroxy-3-methylpentanoate <=> (S)-3-Methyl-2-oxopentanoic acid + H2O (R05070, EC 4.2.1.9). Catalysed by dihydroxy-acid dehydratase: ilvD.
10) (S)-3-Methyl-2-oxopentanoic acid <=> L-Isoleucine. L-Isoleucine + 2-Oxoglutarate <=> (S)-3-Methyl-2-oxopentanoic acid + L-Glutamate (R02199, EC 2.6.1.42). Catalysed by branched-chain amino acid aminotransferase: MKD34_05715.

[De novo purine biosynthesis, PRPP + glutamine => IMP (module M00048, complete in this genome)]
1) 5-Phospho-alpha-D-ribose 1-diphosphate + L-Glutamine <=> 5-Phosphoribosylamine. 5-Phosphoribosylamine + Diphosphate + L-Glutamate <=> L-Glutamine + 5-Phospho-alpha-D-ribose 1-diphosphate + H2O (R01072, EC 2.4.2.14). Catalysed by amidophosphoribosyltransferase: purF (MKD34_02625).
2) 5-Phosphoribosylamine <=> 5'-Phosphoribosylglycinamide. ATP + 5-Phosphoribosylamine + Glycine <=> ADP + Orthophosphate + 5'-Phosphoribosylglycinamide (R04144, EC 6.3.4.13). Catalysed by phosphoribosylamine---glycine ligase: purD (MKD34_02645).
3) 5'-Phosphoribosylglycinamide <=> 5'-Phosphoribosyl-N-formylglycinamide. 10-Formyltetrahydrofolate + 5'-Phosphoribosylglycinamide <=> Tetrahydrofolate + 5'-Phosphoribosyl-N-formylglycinamide (R04325, EC 2.1.2.2). Catalysed by phosphoribosylglycinamide formyltransferase 1: purN (MKD34_02635).
4) 5'-Phosphoribosyl-N-formylglycinamide <=> 2-(Formamido)-N1-(5'-phosphoribosyl)acetamidine. ATP + 5'-Phosphoribosyl-N-formylglycinamide + L-Glutamine + H2O <=> ADP + Orthophosphate + 2-(Formamido)-N1-(5'-phosphoribosyl)acetamidine + L-Glutamate (R04463, EC 6.3.5.3). Catalysed by phosphoribosylformylglycinamidine synthase: MKD34_02615.
5) 2-(Formamido)-N1-(5'-phosphoribosyl)acetamidine <=> Aminoimidazole ribotide. ATP + 2-(Formamido)-N1-(5'-phosphoribosyl)acetamidine <=> ADP + Orthophosphate + Aminoimidazole ribotide (R04208, EC 6.3.3.1). Catalysed by phosphoribosylformylglycinamidine cyclo-ligase: purM (MKD34_02630).
6) Aminoimidazole ribotide <=> 5-Carboxyamino-1-(5-phospho-D-ribosyl)imidazole. ATP + Aminoimidazole ribotide + HCO3- <=> ADP + Orthophosphate + 5-Carboxyamino-1-(5-phospho-D-ribosyl)imidazole (R07404, EC 6.3.4.18). Catalysed by 5-(carboxyamino)imidazole ribonucleotide synthase: purK (MKD34_02610).
7) 5-Carboxyamino-1-(5-phospho-D-ribosyl)imidazole <=> 1-(5-Phospho-D-ribosyl)-5-amino-4-imidazolecarboxylate (R07405, EC 5.4.99.18). Catalysed by 5-(carboxyamino)imidazole ribonucleotide mutase: purE (MKD34_02605).
8) 1-(5-Phospho-D-ribosyl)-5-amino-4-imidazolecarboxylate <=> 1-(5'-Phosphoribosyl)-5-amino-4-(N-succinocarboxamide)-imidazole. ATP + 1-(5-Phospho-D-ribosyl)-5-amino-4-imidazolecarboxylate + L-Aspartate <=> ADP + Orthophosphate + 1-(5'-Phosphoribosyl)-5-amino-4-(N-succinocarboxamide)-imidazole (R04591, EC 6.3.2.6). Catalysed by phosphoribosylaminoimidazole-succinocarboxamide synthase: MKD34_02620.
9) 1-(5'-Phosphoribosyl)-5-amino-4-(N-succinocarboxamide)-imidazole <=> 1-(5'-Phosphoribosyl)-5-amino-4-imidazolecarboxamide. 1-(5'-Phosphoribosyl)-5-amino-4-(N-succinocarboxamide)-imidazole <=> Fumarate + 1-(5'-Phosphoribosyl)-5-amino-4-imidazolecarboxamide (R04559, EC 4.3.2.2). Catalysed by adenylosuccinate lyase: purB (MKD34_02725).
10) 1-(5'-Phosphoribosyl)-5-amino-4-imidazolecarboxamide <=> 1-(5'-Phosphoribosyl)-5-formamido-4-imidazolecarboxamide. 10-Formyltetrahydrofolate + 1-(5'-Phosphoribosyl)-5-amino-4-imidazolecarboxamide <=> Tetrahydrofolate + 1-(5'-Phosphoribosyl)-5-formamido-4-imidazolecarboxamide (R04560, EC 2.1.2.3). Catalysed by phosphoribosylaminoimidazolecarboxamide formyltransferase / IMP cyclohydrolase: purH (MKD34_02640).
11) 1-(5'-Phosphoribosyl)-5-formamido-4-imidazolecarboxamide <=> IMP. IMP + H2O <=> 1-(5'-Phosphoribosyl)-5-formamido-4-imidazolecarboxamide (R01127, EC 3.5.4.10). Catalysed by phosphoribosylaminoimidazolecarboxamide formyltransferase / IMP cyclohydrolase: purH.

[Glycolysis (Embden-Meyerhof pathway), glucose => pyruvate (module M00001, complete in this genome)]
1) alpha-D-Glucose <=> alpha-D-Glucose 6-phosphate. ATP + alpha-D-Glucose <=> ADP + alpha-D-Glucose 6-phosphate (R01786, EC 2.7.1.2). Catalysed by glucokinase: MKD34_07500.
2) alpha-D-Glucose 6-phosphate <=> D-Fructose 6-phosphate (R13199, EC 5.3.1.9). Catalysed by glucose-6-phosphate isomerase: MKD34_08920.
3) D-Fructose 6-phosphate <=> D-Fructose 1,6-bisphosphate. ATP + D-Fructose 6-phosphate <=> ADP + D-Fructose 1,6-bisphosphate (R00756, EC 2.7.1.11). Catalysed by 6-phosphofructokinase 1: pfkA (MKD34_02250).
4) D-Fructose 1,6-bisphosphate <=> Glycerone phosphate + D-Glyceraldehyde 3-phosphate (R01068, EC 4.1.2.13). Catalysed by fructose-bisphosphate aldolase, class II: fba (MKD34_03075).
5) Glycerone phosphate <=> D-Glyceraldehyde 3-phosphate. D-Glyceraldehyde 3-phosphate <=> Glycerone phosphate (R01015, EC 5.3.1.1). Catalysed by triosephosphate isomerase (TIM): tpiA (MKD34_01860).
6) D-Glyceraldehyde 3-phosphate <=> 3-Phospho-D-glyceroyl phosphate. D-Glyceraldehyde 3-phosphate + Orthophosphate + NAD+ <=> 3-Phospho-D-glyceroyl phosphate + NADH + H+ (R01061, EC 1.2.1.12). Catalysed by glyceraldehyde 3-phosphate dehydrogenase (phosphorylating): gap (MKD34_01610).
7) 3-Phospho-D-glyceroyl phosphate <=> 3-Phospho-D-glycerate. ATP + 3-Phospho-D-glycerate <=> ADP + 3-Phospho-D-glyceroyl phosphate (R01512, EC 2.7.2.3). Catalysed by phosphoglycerate kinase: MKD34_01605.
8) 3-Phospho-D-glycerate <=> 2-Phospho-D-glycerate. 2-Phospho-D-glycerate <=> 3-Phospho-D-glycerate (R01518, EC 5.4.2.12). Catalysed by 2,3-bisphosphoglycerate-independent phosphoglycerate mutase: gpmI (MKD34_01865).
9) 2-Phospho-D-glycerate <=> Phosphoenolpyruvate. 2-Phospho-D-glycerate <=> Phosphoenolpyruvate + H2O (R00658, EC 4.2.1.11). Catalysed by enolase 1/2/3: eno (MKD34_08485).
10) Phosphoenolpyruvate <=> Pyruvate. ATP + Pyruvate <=> ADP + Phosphoenolpyruvate (R00200, EC 2.7.1.40). Catalysed by pyruvate kinase: pykF (MKD34_08490).

[Deoxyribonucleotide biosynthesis, ADP/GDP/CDP/UDP => dATP/dGTP/dCTP/dUTP (module M00053, complete in this genome)]
1) ADP <=> dADP. dADP + Thioredoxin disulfide + H2O <=> Thioredoxin + ADP (R02017, EC 1.17.4.1). Catalysed by ribonucleoside-diphosphate reductase alpha chain: MKD34_09215; ribonucleoside-diphosphate reductase beta chain: MKD34_09220.
2) dADP <=> dATP. ATP + dADP <=> ADP + dATP (R01137, EC 2.7.4.6). Catalysed by nucleoside-diphosphate kinase: ndk (MKD34_04025).
3) New starting compound: GDP <=> dGDP. dGDP + Thioredoxin disulfide + H2O <=> GDP + Thioredoxin (R02019, EC 1.17.4.1). Catalysed by ribonucleoside-diphosphate reductase alpha chain: MKD34_09215; ribonucleoside-diphosphate reductase beta chain: MKD34_09220.
4) dGDP <=> dGTP. ATP + dGDP <=> ADP + dGTP (R01857, EC 2.7.4.6). Catalysed by nucleoside-diphosphate kinase: ndk.
5) New starting compound: CDP <=> dCDP. dCDP + Thioredoxin disulfide + H2O <=> Thioredoxin + CDP (R02024, EC 1.17.4.1). Catalysed by ribonucleoside-diphosphate reductase alpha chain: MKD34_09215; ribonucleoside-diphosphate reductase beta chain: MKD34_09220.
6) dCDP <=> dCTP. ATP + dCDP <=> ADP + dCTP (R02326, EC 2.7.4.6). Catalysed by nucleoside-diphosphate kinase: ndk.
7) New starting compound: UDP <=> dUDP. dUDP + Thioredoxin disulfide + H2O <=> Thioredoxin + UDP (R02018, EC 1.17.4.1). Catalysed by ribonucleoside-diphosphate reductase alpha chain: MKD34_09215; ribonucleoside-diphosphate reductase beta chain: MKD34_09220.
8) dUDP <=> dUTP. ATP + dUDP <=> ADP + dUTP (R02331, EC 2.7.4.6). Catalysed by nucleoside-diphosphate kinase: ndk.

[UDP-MurNAc biosynthesis, Fru-6P => UDP-MurNAc (module M00995, complete in this genome)]
1) D-Fructose 6-phosphate <=> D-Glucosamine 6-phosphate. L-Glutamine + D-Fructose 6-phosphate <=> L-Glutamate + D-Glucosamine 6-phosphate (R00768, EC 2.6.1.16). Catalysed by glutamine---fructose-6-phosphate transaminase (isomerizing): glmS (MKD34_11520).
2) D-Glucosamine 6-phosphate <=> alpha-D-Glucosamine 1-phosphate. alpha-D-Glucosamine 1-phosphate <=> D-Glucosamine 6-phosphate (R02060, EC 5.4.2.10). Catalysed by phosphoglucosamine mutase: glmM (MKD34_02735).
3) alpha-D-Glucosamine 1-phosphate <=> N-Acetyl-alpha-D-glucosamine 1-phosphate. Acetyl-CoA + alpha-D-Glucosamine 1-phosphate <=> CoA + N-Acetyl-alpha-D-glucosamine 1-phosphate (R05332, EC 2.3.1.157). Catalysed by bifunctional UDP-N-acetylglucosamine pyrophosphorylase / glucosamine-1-phosphate N-acetyltransferase: glmU (MKD34_07785).
4) N-Acetyl-alpha-D-glucosamine 1-phosphate <=> UDP-N-acetyl-alpha-D-glucosamine. UTP + N-Acetyl-alpha-D-glucosamine 1-phosphate <=> Diphosphate + UDP-N-acetyl-alpha-D-glucosamine (R00416, EC 2.7.7.23). Catalysed by bifunctional UDP-N-acetylglucosamine pyrophosphorylase / glucosamine-1-phosphate N-acetyltransferase: glmU.
5) UDP-N-acetyl-alpha-D-glucosamine <=> UDP-N-acetyl-3-(1-carboxyvinyl)-D-glucosamine. Phosphoenolpyruvate + UDP-N-acetyl-alpha-D-glucosamine <=> UDP-N-acetyl-3-(1-carboxyvinyl)-D-glucosamine + Orthophosphate (R00660, EC 2.5.1.7). Catalysed by UDP-N-acetylglucosamine 1-carboxyvinyltransferase: murA (MKD34_08905).
6) UDP-N-acetyl-3-(1-carboxyvinyl)-D-glucosamine <=> UDP-N-acetylmuramate. UDP-N-acetylmuramate + NAD+ <=> UDP-N-acetyl-3-(1-carboxyvinyl)-D-glucosamine + NADH + H+ (R03191, EC 1.3.1.98). Catalysed by UDP-N-acetylmuramate dehydrogenase: murB (MKD34_02055), MKD34_09610. Alternatively: UDP-N-acetylmuramate + NADP+ <=> UDP-N-acetyl-3-(1-carboxyvinyl)-D-glucosamine + NADPH + H+ (R03192, EC 1.3.1.98). Catalysed by UDP-N-acetylmuramate dehydrogenase: murB, MKD34_09610.

[Guanine ribonucleotide biosynthesis, IMP => GDP,GTP (module M00050, complete in this genome)]
1) IMP <=> Xanthosine 5'-phosphate. IMP + NAD+ + H2O <=> Xanthosine 5'-phosphate + NADH + H+ (R01130, EC 1.1.1.205). Catalysed by IMP dehydrogenase: guaB (MKD34_02650).
2) Xanthosine 5'-phosphate <=> GMP. ATP + Xanthosine 5'-phosphate + Ammonia <=> AMP + Diphosphate + GMP (R01230, EC 6.3.5.2). Catalysed by GMP synthase (glutamine-hydrolysing): guaA (MKD34_04535). Alternatively: ATP + Xanthosine 5'-phosphate + L-Glutamine + H2O <=> AMP + Diphosphate + GMP + L-Glutamate (R01231, EC 6.3.5.2). Catalysed by GMP synthase (glutamine-hydrolysing): guaA.
3) GMP <=> GDP. ATP + GMP <=> ADP + GDP (R00332, EC 2.7.4.8). Catalysed by guanylate kinase: gmk (MKD34_08510).
4) GDP <=> GTP. ATP + GDP <=> ADP + GTP (R00330, EC 2.7.4.6). Catalysed by nucleoside-diphosphate kinase: ndk.

[Pyrimidine ribonucleotide biosynthesis, UMP => UDP/UTP,CDP/CTP (module M00052, complete in this genome)]
1) UMP <=> UDP. ATP + UMP <=> ADP + UDP (R00158, EC 2.7.4.22). Catalysed by uridylate kinase: pyrH (MKD34_07415).
2) UDP <=> UTP. ATP + UDP <=> ADP + UTP (R00156, EC 2.7.4.6). Catalysed by nucleoside-diphosphate kinase: ndk.
3) UTP <=> CTP. ATP + UTP + Ammonia <=> ADP + Orthophosphate + CTP (R00571, EC 6.3.4.2). Catalysed by CTP synthase: MKD34_10785. Alternatively: ATP + UTP + L-Glutamine + H2O <=> ADP + Orthophosphate + CTP + L-Glutamate (R00573, EC 6.3.4.2). Catalysed by CTP synthase: MKD34_10785.
4) CTP <=> CDP. ATP + CDP <=> ADP + CTP (R00570, EC 2.7.4.6). Catalysed by nucleoside-diphosphate kinase: ndk.

[Glucuronate degradation, glucuronate => pyruvate + glyceraldehyde-3P (module M00061, complete in this genome)]
1) D-Glucuronate <=> D-Fructuronate (R01482, EC 5.3.1.12). Catalysed by glucuronate isomerase: uxaC (MKD34_00970).
2) D-Fructuronate <=> D-Mannonate. D-Mannonate + NAD+ <=> D-Fructuronate + NADH + H+ (R02454, EC 1.1.1.57). Catalysed by fructuronate reductase: MKD34_00980, MKD34_09680.
3) D-Mannonate <=> 2-Dehydro-3-deoxy-D-gluconate. D-Mannonate <=> 2-Dehydro-3-deoxy-D-gluconate + H2O (R05606, EC 4.2.1.8). Catalysed by mannonate dehydratase: uxuA (MKD34_00975), uxuA (MKD34_09675).
4) 2-Dehydro-3-deoxy-D-gluconate <=> 2-Dehydro-3-deoxy-6-phospho-D-gluconate. ATP + 2-Dehydro-3-deoxy-D-gluconate <=> ADP + 2-Dehydro-3-deoxy-6-phospho-D-gluconate (R01541, EC 2.7.1.45). Catalysed by 2-dehydro-3-deoxygluconokinase: MKD34_00400.
5) 2-Dehydro-3-deoxy-6-phospho-D-gluconate <=> Pyruvate + D-Glyceraldehyde 3-phosphate. 2-Dehydro-3-deoxy-6-phospho-D-gluconate <=> D-Glyceraldehyde 3-phosphate + Pyruvate (R05605, EC 4.1.2.14). Catalysed by 2-dehydro-3-deoxyphosphogluconate aldolase / (4S)-4-hydroxy-2-oxoglutarate aldolase: MKD34_00405.

[ADP-LDmanHep biosynthesis, sedoheptulose-7P => ADP-LDmanHep (module M00064, complete in this genome)]
1) Sedoheptulose 7-phosphate <=> D-glycero-beta-D-manno-Heptose 7-phosphate (R05645, EC 5.3.1.28). Catalysed by D-sedoheptulose 7-phosphate isomerase: gmhA (MKD34_06535).
2) D-glycero-beta-D-manno-Heptose 7-phosphate <=> D-glycero-beta-D-manno-Heptose 1,7-bisphosphate. ATP + D-glycero-beta-D-manno-Heptose 7-phosphate <=> ADP + D-glycero-beta-D-manno-Heptose 1,7-bisphosphate (R05646, EC 2.7.1.167). Catalysed by D-glycero-beta-D-manno-heptose-7-phosphate kinase: rfaE1 (MKD34_08955).
3) D-glycero-beta-D-manno-Heptose 1,7-bisphosphate <=> D-glycero-beta-D-manno-Heptose 1-phosphate. D-glycero-beta-D-manno-Heptose 1,7-bisphosphate + H2O <=> D-glycero-beta-D-manno-Heptose 1-phosphate + Orthophosphate (R05647, EC 3.1.3.82). Catalysed by D-glycero-D-manno-heptose 1,7-bisphosphate phosphatase: gmhB (MKD34_00260).
4) D-glycero-beta-D-manno-Heptose 1-phosphate <=> ADP-D-glycero-beta-D-manno-heptose. ATP + D-glycero-beta-D-manno-Heptose 1-phosphate <=> Diphosphate + ADP-D-glycero-beta-D-manno-heptose (R05644, EC 2.7.7.70). Catalysed by D-glycero-beta-D-manno-heptose 1-phosphate adenylyltransferase: rfaE2 (MKD34_07295).
5) ADP-D-glycero-beta-D-manno-heptose <=> ADP-L-glycero-beta-D-manno-heptose (R05176, EC 5.1.3.20). Catalysed by ADP-L-glycero-D-manno-heptose 6-epimerase: rfaD (MKD34_00285).

[Histidine degradation, histidine => N-formiminoglutamate => glutamate (module M00045, complete in this genome)]
1) L-Histidine <=> Urocanate. L-Histidine <=> Urocanate + Ammonia (R01168, EC 4.3.1.3). Catalysed by histidine ammonia-lyase: hutH (MKD34_10680), hutH (MKD34_13655).
2) Urocanate <=> 4-Imidazolone-5-propanoate. 4-Imidazolone-5-propanoate <=> Urocanate + H2O (R02914, EC 4.2.1.49). Catalysed by urocanate hydratase: MKD34_13665.
3) 4-Imidazolone-5-propanoate <=> N-Formimino-L-glutamate. 4-Imidazolone-5-propanoate + H2O <=> N-Formimino-L-glutamate (R02288, EC 3.5.2.7). Catalysed by imidazolonepropionase: hutI (MKD34_10670), hutI (MKD34_13670).
4) N-Formimino-L-glutamate <=> N-Formyl-L-glutamate. Reaction R02286. No gene is listed for this step.
5) N-Formyl-L-glutamate <=> L-Glutamate. Reaction R00525. No gene is listed for this step.
- Alternative to steps 4-5: N-Formimino-L-glutamate <=> L-Glutamate. N-Formimino-L-glutamate + H2O <=> L-Glutamate + Formamide (R02285, EC 3.5.3.8). Catalysed by formiminoglutamase: hutG (MKD34_13675). Alternatively: 5-Formiminotetrahydrofolate + L-Glutamate <=> Tetrahydrofolate + N-Formimino-L-glutamate (R02287, EC 2.1.2.5). Catalysed by glutamate formiminotransferase / 5-formyltetrahydrofolate cyclo-ligase: ftcD (MKD34_10675).

[Pentose phosphate pathway, non-oxidative phase, fructose-6P => ribose-5P (module M00007, complete in this genome)]
1) D-Fructose 6-phosphate + D-Glyceraldehyde 3-phosphate <=> D-Erythrose 4-phosphate + D-Xylulose 5-phosphate (R01067, EC 2.2.1.1). Catalysed by transketolase: MKD34_01030, MKD34_01035, MKD34_07735, MKD34_07740.
2) D-Erythrose 4-phosphate + D-Fructose 6-phosphate <=> Sedoheptulose 7-phosphate + D-Glyceraldehyde 3-phosphate. Sedoheptulose 7-phosphate + D-Glyceraldehyde 3-phosphate <=> D-Erythrose 4-phosphate + D-Fructose 6-phosphate (R08575, EC 2.2.1.2). Catalysed by transaldolase: fsa (MKD34_01025).
3) Sedoheptulose 7-phosphate + D-Glyceraldehyde 3-phosphate <=> D-Ribose 5-phosphate + D-Xylulose 5-phosphate (R01641, EC 2.2.1.1). Catalysed by transketolase: MKD34_01030, MKD34_01035, MKD34_07735, MKD34_07740.
4) D-Xylulose 5-phosphate <=> D-Ribulose 5-phosphate. D-Ribulose 5-phosphate <=> D-Xylulose 5-phosphate (R01529, EC 5.1.3.1). Catalysed by ribulose-phosphate 3-epimerase: rpe (MKD34_05910).
5) D-Ribulose 5-phosphate <=> D-Ribose 5-phosphate. D-Ribose 5-phosphate <=> D-Ribulose 5-phosphate (R01056, EC 5.3.1.6). Catalysed by ribose 5-phosphate isomerase B: rpiB (MKD34_03685).

[Coenzyme A biosynthesis, pantothenate => CoA (module M00120, complete in this genome)]
1) Pantothenate <=> D-4'-Phosphopantothenate. ATP + Pantothenate <=> ADP + D-4'-Phosphopantothenate (R03018, EC 2.7.1.33). Catalysed by type III pantothenate kinase: MKD34_07395.
2) D-4'-Phosphopantothenate <=> (R)-4'-Phosphopantothenoyl-L-cysteine. CTP + D-4'-Phosphopantothenate + L-Cysteine <=> CMP + Diphosphate + (R)-4'-Phosphopantothenoyl-L-cysteine (R04231, EC 6.3.2.5). Catalysed by phosphopantothenoylcysteine decarboxylase / phosphopantothenate---cysteine ligase: coaBC (MKD34_11600).
3) (R)-4'-Phosphopantothenoyl-L-cysteine <=> Pantetheine 4'-phosphate. (R)-4'-Phosphopantothenoyl-L-cysteine <=> Pantetheine 4'-phosphate + CO2 (R03269, EC 4.1.1.36). Catalysed by phosphopantothenoylcysteine decarboxylase / phosphopantothenate---cysteine ligase: coaBC.
4) Pantetheine 4'-phosphate <=> Dephospho-CoA. ATP + Pantetheine 4'-phosphate <=> Diphosphate + Dephospho-CoA (R03035, EC 2.7.7.3). Catalysed by pantetheine-phosphate adenylyltransferase: coaD (MKD34_01930).
5) Dephospho-CoA <=> CoA. ATP + Dephospho-CoA <=> ADP + CoA (R00130, EC 2.7.1.24). Catalysed by dephospho-CoA kinase: coaE (MKD34_08215).

[Biotin biosynthesis, pimeloyl-ACP/CoA => biotin (module M00123, complete in this genome)]
1) Pimeloyl-[acyl-carrier protein] <=> 8-Amino-7-oxononanoate. Pimeloyl-[acyl-carrier protein] + L-Alanine <=> 8-Amino-7-oxononanoate + Acyl-carrier protein + CO2 (R10124, EC 2.3.1.47). Catalysed by 8-amino-7-oxononanoate synthase: MKD34_02280.
2) New starting compound: Pimeloyl-CoA <=> 8-Amino-7-oxononanoate. Pimeloyl-CoA + L-Alanine <=> 8-Amino-7-oxononanoate + CoA + CO2 (R03210, EC 2.3.1.47). Catalysed by 8-amino-7-oxononanoate synthase: MKD34_02280.
3) 8-Amino-7-oxononanoate <=> 7,8-Diaminononanoate. S-Adenosyl-L-methionine + 8-Amino-7-oxononanoate <=> S-Adenosyl-4-methylthio-2-oxobutanoate + 7,8-Diaminononanoate (R03231, EC 2.6.1.62). Catalysed by adenosylmethionine---8-amino-7-oxononanoate aminotransferase: bioA (MKD34_00140).
4) 7,8-Diaminononanoate <=> Dethiobiotin. ATP + 7,8-Diaminononanoate + CO2 <=> ADP + Orthophosphate + Dethiobiotin (R03182, EC 6.3.3.3). Catalysed by dethiobiotin synthetase: bioD (MKD34_01985).
5) Dethiobiotin <=> Biotin. Dethiobiotin + Sulfur donor + 2 S-Adenosyl-L-methionine + 2 e- + 2 H+ <=> Biotin + 2 L-Methionine + 2 5'-Deoxyadenosine (R01078, EC 2.8.1.6). Catalysed by biotin synthase: bioB (MKD34_01990), hydE (MKD34_10700).

[Adenine ribonucleotide biosynthesis, IMP => ADP,ATP (module M00049, complete in this genome)]
1) IMP <=> N6-(1,2-Dicarboxyethyl)-AMP. GTP + IMP + L-Aspartate <=> GDP + Orthophosphate + N6-(1,2-Dicarboxyethyl)-AMP (R01135, EC 6.3.4.4). Catalysed by adenylosuccinate synthase: MKD34_03195.
2) N6-(1,2-Dicarboxyethyl)-AMP <=> AMP. N6-(1,2-Dicarboxyethyl)-AMP <=> Fumarate + AMP (R01083, EC 4.3.2.2). Catalysed by adenylosuccinate lyase: purB.
3) AMP <=> ADP. ATP + AMP <=> 2 ADP (R00127, EC 2.7.4.3). Catalysed by adenylate kinase: MKD34_08265.
4) ADP <=> ATP. ATP + NDP <=> ADP + Nucleoside triphosphate (R00331, EC 2.7.4.6). Catalysed by nucleoside-diphosphate kinase: ndk.

[CMP-KDO biosynthesis, ribulose-5P => CMP-KDO (module M00063, complete in this genome)]
1) D-Ribulose 5-phosphate <=> D-Arabinose 5-phosphate. D-Arabinose 5-phosphate <=> D-Ribulose 5-phosphate (R01530, EC 5.3.1.13). Catalysed by arabinose-5-phosphate isomerase: MKD34_07660.
2) D-Arabinose 5-phosphate <=> 3-Deoxy-D-manno-octulosonate 8-phosphate. 3-Deoxy-D-manno-octulosonate 8-phosphate + Orthophosphate <=> Phosphoenolpyruvate + D-Arabinose 5-phosphate + H2O (R03254, EC 2.5.1.55). Catalysed by 2-dehydro-3-deoxyphosphooctonate aldolase (KDO 8-P synthase): kdsA (MKD34_07665).
3) 3-Deoxy-D-manno-octulosonate 8-phosphate <=> 3-Deoxy-D-manno-octulosonate. 3-Deoxy-D-manno-octulosonate 8-phosphate + H2O <=> 3-Deoxy-D-manno-octulosonate + Orthophosphate (R03350, EC 3.1.3.45). Catalysed by 3-deoxy-D-manno-octulosonate 8-phosphate phosphatase (KDO 8-P phosphatase): MKD34_06180.
4) 3-Deoxy-D-manno-octulosonate <=> CMP-3-deoxy-D-manno-octulosonate. CTP + 3-Deoxy-D-manno-octulosonate <=> Diphosphate + CMP-3-deoxy-D-manno-octulosonate (R03351, EC 2.7.7.38). Catalysed by 3-deoxy-manno-octulosonate cytidylyltransferase (CMP-KDO synthetase): kdsB (MKD34_02575).

[C1-unit interconversion, prokaryotes (module M00140, complete in this genome)]
1) Tetrahydrofolate <=> 5,10-Methylenetetrahydrofolate. 5,10-Methylenetetrahydrofolate + Glycine + H2O <=> Tetrahydrofolate + L-Serine (R00945, EC 2.1.2.1). Catalysed by glycine hydroxymethyltransferase: MKD34_11230.
2) 5,10-Methylenetetrahydrofolate <=> 5,10-Methenyltetrahydrofolate. 5,10-Methylenetetrahydrofolate + NADP+ <=> 5,10-Methenyltetrahydrofolate + NADPH (R01220, EC 1.5.1.5). Catalysed by methylenetetrahydrofolate dehydrogenase (NADP+) / methenyltetrahydrofolate cyclohydrolase: folD (MKD34_03140).
3) 5,10-Methenyltetrahydrofolate <=> 10-Formyltetrahydrofolate. 5,10-Methenyltetrahydrofolate + H2O <=> 10-Formyltetrahydrofolate + H+ (R01655, EC 3.5.4.9). Catalysed by methylenetetrahydrofolate dehydrogenase (NADP+) / methenyltetrahydrofolate cyclohydrolase: folD; methenyltetrahydrofolate cyclohydrolase: MKD34_10665.
